filtered-Reactions.tbl (DriesClose/Validation-PaRMMoSaHN): L-lysine biosynthesis I
Organism: an organism or community that the file does not name
8 reactions and 9 genes.

reaction | equation | compartment | EC | gene rule | PMID
rxn00337_c0: ATP:L-aspartate 4-phosphotransferase | ATP + L-Aspartate <=> ADP + 4-Phospho-L-aspartate | cytosol | 2.7.2.4 | OCPOBL_13470 | -
rxn01643_c0: L-Aspartate-4-semialdehyde:NADP+ oxidoreductase (phosphorylating) | Phosphate + NADP + L-Aspartate4-semialdehyde <=> H+ + NADPH + 4-Phospho-L-aspartate | cytosol | 1.2.1.11 | OCPOBL_04225 | -
rxn01644_c0: L-Aspartate-4-semialdehyde hydro-lyase (adding pyruvate and cyclizing) | Pyruvate + L-Aspartate4-semialdehyde => H+ + H2O + (2S,4S)-4-Hydroxy-2,3,4,5-tetrahydrodipicolinate | cytosol | 4.3.3.7, 4.2.1.52 | OCPOBL_08355 or OCPOBL_15620 | -
rxn02928_c0: 2,3,4,5-Tetrahydrodipicolinate:NAD+ oxidoreductase | H+ + NADH + (2S,4S)-4-Hydroxy-2,3,4,5-tetrahydrodipicolinate => H2O + NAD + tetrahydrodipicolinate | cytosol | 1.17.1.8, 1.3.1.26 | OCPOBL_15615 | -
rxn02929_c0: 2,3,4,5-Tetrahydrodipicolinate:NADP+ oxidoreductase | H+ + NADPH + (2S,4S)-4-Hydroxy-2,3,4,5-tetrahydrodipicolinate => H2O + NADP + tetrahydrodipicolinate | cytosol | 1.17.1.8, 1.3.1.26 | OCPOBL_15615 | -
rxn01974_c0: LL-2,6-Diaminoheptanedioate 2-epimerase | LL-2,6-Diaminopimelate <=> meso-2,6-Diaminopimelate | cytosol | 5.1.1.7 | OCPOBL_02040 or OCPOBL_14605 | -
rxn00313_c0: meso-2,6-diaminoheptanedioate carboxy-lyase (L-lysine-forming) | H+ + meso-2,6-Diaminopimelate => CO2 + L-Lysine | cytosol | 4.1.1.20 | OCPOBL_02550 | -
rxn03087_c0: N-Succinyl-L-2,6-diaminoheptanedioate:2-oxoglutarate amino-transferase | 2-Oxoglutarate + N-Succinyl-L-2,6-diaminopimelate <=> L-Glutamate + N-Succinyl-L-2-amino-6-oxopimelate | cytosol | 2.6.1.17 | OCPOBL_27425 | -

Genes: OCPOBL_02550, OCPOBL_13470, OCPOBL_04225, OCPOBL_08355, OCPOBL_15620, OCPOBL_02040, OCPOBL_14605, OCPOBL_15615, OCPOBL_27425